One subsystem of iRC1080 (opencobra/m_model_collection), a genome-scale metabolic model of an organism or community that the file does not name: 11 reactions and 7 genes.
The model file names no subsystems; reactions are grouped by the subsystem or pathway that their identifiers have in BiGG, VMH, KEGG or MetaCyc, so a group may be only a fragment of its pathway.

reaction | equation | compartment | EC | gene rule | PMID
glutamate-5-semialdehyde dehydrogenase, glyoxysome | H+ + Nicotinamide adenine dinucleotide phosphate - reduced + L-Glutamate 5-phosphate → L-Glutamate 5-semialdehyde + Phosphate + Nicotinamide adenine dinucleotide phosphate | glyoxysome | 1.2.1.41 | CRv4_Au5.s1.g2200.t1 | -
pyrroline-5-carboxylate reductase | 1-Pyrroline-5-carboxylate + 2 H+ + Nicotinamide adenine dinucleotide phosphate - reduced → L-Proline + Nicotinamide adenine dinucleotide phosphate | cytosol | 1.5.1.2 | CRv4_Au5.s3.g10247.t1 | -
pyrroline-5-carboxylate reductase, mitochondria | Nicotinamide adenine dinucleotide phosphate - reduced + 1-Pyrroline-5-carboxylate + 2 H+ → Nicotinamide adenine dinucleotide phosphate + L-Proline | mitochondria | 1.5.1.2 | CRv4_Au5.s3.g10247.t1 | -
glutamate 5-kinase | L-Glutamate + ATP → L-Glutamate 5-phosphate + ADP | cytosol | 2.7.2.11 | CRv4_Au5.s17.g7160.t1 | -
methylthioadenosine nucleosidase - adenosylhomocysteine nucleosidase | H2O + 5-Methylthioadenosine → Adenine + 5-Methylthio-D-ribose | cytosol | 3.2.2.16, 3.2.2.9 | CRv4_Au5.s3.g10405.t1 | -
arginine deiminase | H2O + L-Arginine + H+ → L-Citrulline + Ammonium | cytosol | 3.5.3.6 | - | -
argininosuccinate synthase | L-Citrulline + ATP + L-Aspartate → Diphosphate + 2 H+ + N(omega)-(L-Arginino)succinate + AMP | cytosol | 6.3.4.5 | CRv4_Au5.s9.g15792.t1 | -
argininosuccinate lyase | N(omega)-(L-Arginino)succinate ⇌ Fumarate + L-Arginine | cytosol | 4.3.2.1 | CRv4_Au5.s1.g1397.t1 | -
nitric-oxide synthase | Nicotinamide adenine dinucleotide phosphate - reduced + O2 + L-Arginine → L-Citrulline + 2 H+ + Nitric oxide + Nicotinamide adenine dinucleotide phosphate | cytosol | 1.14.13.39 | CRv4_Au5.s9.g15482.t1 | -
L-Arginine,NADPH:oxygen oxidoreductase (N-(omega)-hydroxyarginine-forming) | O2 + Nicotinamide adenine dinucleotide phosphate - reduced + H+ + L-Arginine → H2O + N-(omega)-Hydroxyarginine + Nicotinamide adenine dinucleotide phosphate | cytosol | 1.14.13.39 | CRv4_Au5.s9.g15482.t1 | -
N-(omega)-Hydroxyarginine,NADPH:oxygen oxidoreductase (nitric-oxide-forming) | 2 O2 + 2 N-(omega)-Hydroxyarginine + Nicotinamide adenine dinucleotide phosphate - reduced + H+ → 2 H2O + 2 L-Citrulline + 2 Nitric oxide + Nicotinamide adenine dinucleotide phosphate | cytosol | 1.14.13.39 | CRv4_Au5.s9.g15482.t1 | -

Genes: CRv4_Au5.s1.g2200.t1, CRv4_Au5.s9.g15482.t1, CRv4_Au5.s3.g10247.t1, CRv4_Au5.s1.g1397.t1, CRv4_Au5.s9.g15792.t1, CRv4_Au5.s17.g7160.t1, CRv4_Au5.s3.g10405.t1

Subsystem: Arginine and proline metabolism